Achromobacter xylosoxidans GCA_001299055.1 (cristalzucsd/Achromobacter_xylosoxidans): Oxidative Phosphorylation
Organism: Achromobacter xylosoxidans
30 reactions and 71 genes.
The model file names no subsystems; reactions are grouped by the subsystem or pathway that their identifiers have in BiGG, VMH, KEGG or MetaCyc, so a group may be only a fragment of its pathway.

1. Glycerol-3-phosphate dehydrogenase (ubiquinone-8) (G3PD5)
   Glycerol 3-phosphate + Ubiquinone-8 → Dihydroxyacetone phosphate + Ubiquinol-8  (cytoplasm)
   Genes: G_CUJ04678__46__1 or G_CUI49807__46__1
   Rhea 28753, 28752; MetaNetX MNXR99880

2. Thioredoxin reductase (NADPH) (TRDR), EC 1.8.1.9, 1.6.4.5
   H+ + Oxidized thioredoxin + NADPH → NADP+ + Reduced thioredoxin  (cytoplasm)
   Genes: G_CUJ32156__46__1 or G_CUJ70782__46__1 or G_CUJ05464__46__1 or G_CUJ06279__46__1
   KEGG R02016; MetaNetX MNXR104766

3. NADH dehydrogenase (ubiquinone-8 ) (NADH5)
   H+ + Ubiquinone-8 + NADH → NAD+ + Ubiquinol-8  (cytoplasm)
   Genes: G_CUI77109__46__1 or (G_CUI69125__46__1 and G_CUI69102__46__1 and G_CUI69078__46__1 and G_CUI69057__46__1 and G_CUI69038__46__1 and G_CUI69018__46__1 and G_CUI68996__46__1 and G_CUI68979__46__1 and G_CUI68962__46__1 and G_CUI68941__46__1 and G_CUI68921__46__1 and G_CUI68909__46__1 and G_CUI68889__46__1)
   Rhea 29109, 29107; MetaNetX MNXR101872

4. NAD(P) transhydrogenase (periplasm) (THD2pp), EC 1.6.1.1
   2 H+ [periplasm] + NADP+ [cytoplasm] + NADH [cytoplasm] → 2 H+ [cytoplasm] + NAD+ [cytoplasm] + NADPH [cytoplasm]
   Genes: G_CUI61369__46__1 and G_CUI61333__46__1
   MetaNetX MNXR104805

5. ATP synthase (four protons for one ATP) (periplasm) (ATPS4rpp), EC 3.6.3.14
   4 H+ [periplasm] + ADP [cytoplasm] + Phosphate [cytoplasm] ⇌ 3 H+ [cytoplasm] + ATP [cytoplasm] + H2O [cytoplasm]
   Genes: G_CUJ31804__46__1 and G_CUJ31804__46__1 and G_CUJ31804__46__1 and G_CUJ31762__46__1 and G_CUJ31748__46__1 and G_CUJ31748__46__1 and (G_CUJ31718__46__1 or G_CUJ31718__46__1) and G_CUJ31707__46__1
   MetaNetX MNXR96136

6. Glucose dehydrogenase (ubiquinone-8 as acceptor) (periplasm) (GLCDpp)
   H2O [periplasm] + D-Glucose [periplasm] + Ubiquinone-8 [cytoplasm] → H+ [periplasm] + D-Gluconate [periplasm] + Ubiquinol-8 [cytoplasm]
   Genes: G_CUJ09899__46__1
   MetaNetX MNXR100177

7. Cytochrome oxidase bd (ubiquinol-8: 2 protons) (periplasm) (CYTBDpp)
   2 H+ [cytoplasm] + 0.5 O2 [cytoplasm] + Ubiquinol-8 [cytoplasm] → 2 H+ [periplasm] + H2O [cytoplasm] + Ubiquinone-8 [cytoplasm]
   Genes: (G_CUJ33703__46__1 or G_CUI81937__46__1 or G_CUJ58152__46__1) and (G_CUJ33684__46__1 or G_CUI81953__46__1 or G_CUJ58165__46__1) and G_CUJ58177__46__1
   MetaNetX MNXR97031

8. L-Lactate dehydrogenase (ubiquinone) (L_LACD2), EC 1.1.2.3
   Ubiquinone-8 + L-Lactate → Ubiquinol-8 + Pyruvate  (cytoplasm)
   Genes: G_CUJ69004__46__1 or G_CUJ20365__46__1 or G_CUJ10215__46__1 or G_CUI43435__46__1 or G_CUJ26390__46__1 or G_CUJ57834__46__1
   MetaNetX MNXR101273

9. Pyruvate oxidase (POX)
   H2O + Ubiquinone-8 + Pyruvate → Acetate + Ubiquinol-8 + CO2  (cytoplasm)
   Genes: G_CUI74079__46__1
   Rhea 29168, 29170; MetaNetX MNXR103067

10. NADPH Quinone Reductase (Ubiquinone-8) (NADPHQR2)
   H+ + Ubiquinone-8 + NADPH → Ubiquinol-8 + NADP+  (cytoplasm)
   Genes: G_CUI68921__46__1 or G_CUJ05813__46__1 or G_CUI68889__46__1 or G_CUI68909__46__1
   Rhea 29114, 29112; MetaNetX MNXR101891

11. Polyphosphate kinase (PPK2)
   ATP + Diphosphate → Inorganic triphosphate + ADP  (cytoplasm)
   Genes: G_CUJ15557__46__1

12. Polyphosphate kinase (PPK)
   Phosphate + ATP → ADP + Diphosphate  (cytoplasm)
   Genes: G_CUJ15557__46__1

13. D-lactate dehydrogenase (LDH_D2)
   Ubiquinone-8 + D-Lactate → Ubiquinol-8 + Pyruvate  (cytoplasm)
   Genes: G_CUI79265__46__1
   Rhea 29081, 29080; MetaNetX MNXR101039

14. Quinol monooxygenase (Ubiquinol-8) (QMO2)
   2 O2 + Ubiquinol-8 → 2 H+ + 2 Superoxide anion + Ubiquinone-8  (cytoplasm)
   Rhea 29176, 29178; MetaNetX MNXR103392

15. Hydrogenase (ubiquinone-8: 2 protons) (periplasm) (HYD1pp)
   2 H+ [cytoplasm] + Ubiquinone-8 [cytoplasm] + Hydrogen [cytoplasm] → 2 H+ [periplasm] + Ubiquinol-8 [cytoplasm]
   Genes: G_CUI69125__46__1 or G_CUI69125__46__1
   Rhea 29062, 29061; MetaNetX MNXR100753

16. Cytochrome oxidase bo3 (ubiquinol-8: 4 protons) (periplasm) (CYTBO3_4pp)
   4 H+ [cytoplasm] + 0.5 O2 [cytoplasm] + Ubiquinol-8 [cytoplasm] → 4 H+ [periplasm] + H2O [cytoplasm] + Ubiquinone-8 [cytoplasm]
   Genes: (G_CUJ40794__46__1 or G_CUI72173__46__1) and (G_CUJ40777__46__1 or G_CUJ40777__46__1 or G_CUI72149__46__1) and (G_CUJ40808__46__1 or G_CUI72200__46__1) and (G_CUI72222__46__1 or G_CUJ40822__46__1)
   MetaNetX MNXR97036

17. NADH dehydrogenase (ubiquinone-8 & 3 protons) (periplasm) (NADH16pp), EC 1.6.5.3
   4 H+ [cytoplasm] + Ubiquinone-8 [cytoplasm] + NADH [cytoplasm] → 3 H+ [periplasm] + NAD+ [cytoplasm] + Ubiquinol-8 [cytoplasm]
   Genes: G_CUI66834__46__1
   MetaNetX MNXR101864

18. Crotonobetaine-CoA Ligase (CTBTCAL2)
   Crotonobetaine + ATP + CoA → ADP + Phosphate + Crotonobetainyl-CoA  (cytoplasm)
   Genes: G_CUI86700__46__1
   Rhea 30081, 30079; MetaNetX MNXR96937

19. Carnityl-CoA dehydratse (CRNCDH), EC 4.2.1.149
   L-Carnitinyl-CoA ⇌ H2O + Crotonobetainyl-CoA  (cytoplasm)
   Genes: G_CUJ35516__46__1
   Rhea 28339, 28341; KEGG R10675; MetaNetX MNXR96900

20. D-Carnitine-CoA Ligase (CRNDCAL2)
   ATP + D-Carnitine + CoA → ADP + Phosphate + D-carnitinyl-CoA  (cytoplasm)
   Genes: G_CUI86700__46__1
   Rhea 30544, 30543; MetaNetX MNXR96901

21. Carnitine-CoA racemase (CRNCAR), EC 5.1.1
   L-Carnitinyl-CoA ⇌ D-carnitinyl-CoA  (cytoplasm)
   Genes: G_CUJ35516__46__1
   Rhea 30541, 30542; MetaNetX MNXR96896

22. Carnitine-CoA Ligase (CRNCAL2)
   ATP + L-Carnitine + CoA → ADP + Phosphate + L-Carnitinyl-CoA  (cytoplasm)
   Genes: G_CUI86700__46__1
   MetaNetX MNXR96895

23. Succinate dehydrogenase (irreversible) (SUCDi)
   Ubiquinone-8 + Succinate → Ubiquinol-8 + Fumarate  (cytoplasm)
   Genes: G_CUI66128__46__1 and G_CUI66108__46__1 and G_CUI66173__46__1 and G_CUI66148__46__1 and G_CUI66092__46__1 and G_CUJ25314__46__1
   Rhea 29190, 29189; MetaNetX MNXR99641

24. NAD transhydrogenase (NADTRHD), EC 1.6.1.3, 1.6.1.2, 1.6.1.1
   NAD+ + NADPH → NADP+ + NADH  (cytoplasm)
   Genes: G_CUI61369__46__1 and G_CUI61352__46__1 and G_CUI61333__46__1
   Rhea 11692, 11695; KEGG R00112; MetaNetX MNXR101898

25. Nitrite Reductase (NADH) (NTRIR2x), EC 1.7.1.4, 1.7.1.15
   5 H+ + 3 NADH + Nitrite → 3 NAD+ + Ammonium + 2 H2O  (cytoplasm)
   Genes: G_CUI72709__46__1 and G_CUI72793__46__1
   Rhea 24629, 24628; KEGG R00787; MetaNetX MNXR102062

26. Glycerol-3-phosphate dehydrogenase (demethylmenaquinone-8) (G3PD7), EC 1.1.99.5
   Glycerol 3-phosphate + 2-Demethylmenaquinone 8 → Dihydroxyacetone phosphate + 2-Demethylmenaquinol 8  (cytoplasm)
   Genes: G_CUJ58297__46__1
   MetaNetX MNXR99882

27. Dimethyl sulfoxide reductase (Demethylmenaquinol 8) (DMSOR2)
   2-Demethylmenaquinol 8 + Dimethyl sulfoxide → 2-Demethylmenaquinone 8 + H2O + Dimethyl sulfide  (cytoplasm)
   Genes: G_CUJ20738__46__1 and G_CUJ20746__46__1 and G_CUJ20763__46__1
   Rhea 30589, 30587; MetaNetX MNXR97531

28. Hydrogenase (Demethylmenaquinone-8: 2 protons) (periplasm) (HYD3pp), EC 1.18.99.1
   2 H+ [cytoplasm] + 2-Demethylmenaquinone 8 [cytoplasm] + Hydrogen [cytoplasm] → 2 H+ [periplasm] + 2-Demethylmenaquinol 8 [cytoplasm]
   Genes: G_CUJ20738__46__1
   MetaNetX MNXR100755

29. Dimethyl sulfoxide reductase (Demethylmenaquinol 8) (periplasm) (DMSOR2pp)
   Dimethyl sulfoxide [periplasm] + 2-Demethylmenaquinol 8 [cytoplasm] → H2O [periplasm] + Dimethyl sulfide [periplasm] + 2-Demethylmenaquinone 8 [cytoplasm]
   Genes: G_CUJ20692__46__1 and G_CUJ20703__46__1
   MetaNetX MNXR97532

30. Trimethylamine N-oxide reductase (demethylmenaquinol 8) (periplasm) (TMAOR2pp)
   H+ [periplasm] + Trimethylamine N-oxide [periplasm] + 2-Demethylmenaquinol 8 [cytoplasm] → H2O [periplasm] + Trimethylamine [periplasm] + 2-Demethylmenaquinone 8 [cytoplasm]
   Genes: G_CUJ20703__46__1 and G_CUJ20692__46__1
   MetaNetX MNXR104881